One subsystem of AGORA2 Klebsiella pneumoniae subsp pneumoniae KPNIH19, a genome-scale metabolic model of Klebsiella pneumoniae subsp pneumoniae KPNIH19, version 2.01: 24 reactions and 33 genes.
Reactions are grouped by the subsystem they have in other AGORA2 strains.

- L-aspartate + Water + O2 -> Hydrogen peroxide + Ammonium + Oxaloacetate in the cytoplasm. L-aspartate oxidase (EC 1.4.3.16), encoded by KPNIH19_RS12115 or WP_002914076.1 or WP_004152217.1. MetaNetX MNXR81763.
- L-aspartate + Nicotinamide adenine dinucleotide -> 2 proton + Iminoaspartate + Nicotinamide adenine dinucleotide - reduced in the cytoplasm. L-aspartate oxidase (EC 1.4.3.16), encoded by WP_004151778.1. MetaNetX MNXR68417.
- Dihydroxyacetone phosphate + Iminoaspartate -> 2 Water + hydrogenphosphate + quinolinate(2-) in the cytoplasm. quinolinate synthase (EC 4.1.99.-), encoded by 1128953.3.800.peg. MetaNetX MNXR84092.
- 2 proton + 5-Phospho-alpha-D-ribose 1-diphosphate + quinolinate(2-) -> Carbon dioxide + Nicotinate D-ribonucleotide + Diphosphate in the cytoplasm. Nicotinate-Nucleotide Diphosphorylase (Carboxylating) (EC 2.4.2.19), encoded by 1128953.3.1398.peg. Rhea 12736; KEGG R03348; MetaNetX MNXR101980.
- ATP + proton + Nicotinate D-ribonucleotide -> Deamino-NAD+ + Diphosphate in the cytoplasm. Nicotinate-Nucleotide Adenylyltransferase (EC 2.7.7.1, 2.7.7.18), encoded by 1128953.3.877_4.peg. Rhea 22863; KEGG R03005; MetaNetX MNXR101978.
- ATP + Deamino-NAD+ + Ammonium -> AMP + proton + Nicotinamide adenine dinucleotide + Diphosphate in the cytoplasm. NAD synthase (nh3) (EC 6.3.1.5, 6.3.5.1), encoded by 1128953.3.2988.peg. Rhea 21191; KEGG R00189; MetaNetX MNXR101897.
- ATP + Deamino-NAD+ + L-glutamine + Water -> AMP + L-glutamate + proton + Nicotinamide adenine dinucleotide + Diphosphate in the cytoplasm. NAD Synthase (Glutamine-Hydrolysing) (EC 6.3.5.1), encoded by WP_004185139.1. Rhea 24387; KEGG R00257; MetaNetX MNXR97678.
- Deamino-NAD+ + Water <-> AMP + 2 proton + Nicotinate D-ribonucleotide in the cytoplasm. Deamino-NAD+ Nucleotidohydrolase (EC 3.6.1.9), encoded by WP_004198440.1.
- 5,6-Dimethylbenzimidazole + Nicotinate D-ribonucleotide -> N1-(5-Phospho-alpha-D-ribosyl)-5,6-dimethylbenzimidazole + proton + Nicotinate in the cytoplasm. Nicotinate-nucleotide dimethylbenzimidazole phosphoribosyltransferase (EC 2.4.2.21), encoded by WP_004151493.1 or WP_004151088.1 or KPNIH19_RS24105 or KPNIH19_RS21245. MetaNetX MNXR3837.
- proton + Nicotinate + 5-Phospho-alpha-D-ribose 1-diphosphate -> Nicotinate D-ribonucleotide + Diphosphate in the cytoplasm. NAPRTase (EC 2.4.2.11), encoded by KPNIH19_RS07035 or WP_002898217.1. MetaNetX MNXR101910.
- Water + Nicotinate D-ribonucleotide -> Nicotinate D-ribonucleoside + hydrogenphosphate in the cytoplasm. Nicotinate D-Ribonucleotide Phosphohydrolase (EC 3.1.3.-, 3.1.3.5), encoded by KPNIH19_RS26295 or KPNIH19_RS13925. Rhea 30938; KEGG R03346; MetaNetX MNXR102027.
- proton + Nicotinate + alpha-D-Ribose 1-phosphate <-> Nicotinate D-ribonucleoside + hydrogenphosphate in the cytoplasm. nucleotide phosphatase (EC 2.4.2.1), encoded by KPNIH19_RS19630 or WP_002887789.1. MetaNetX MNXR3856.
- L-aspartate + Fumarate -> proton + Iminoaspartate + Succinate in the cytoplasm. L-aspartate oxidase (EC 1.4.3.16), no gene assigned.
- L-aspartate + O2 -> Hydrogen peroxide + proton + Iminoaspartate in the cytoplasm. L-aspartate oxidase (EC 1.4.3.16), encoded by 1128953.3.3166.peg. MetaNetX MNXR81767.
- L-aspartate + Nicotinamide adenine dinucleotide phosphate -> 2 proton + Iminoaspartate + Nicotinamide adenine dinucleotide phosphate - reduced in the cytoplasm. L-aspartate:nad[c]P+ oxidoreductase (deaminating) (EC 1.4.1.21), encoded by WP_004151778.1. MetaNetX MNXR75066.
- Water + Nicotinamide adenine dinucleotide -> AMP + 2 proton + NMN in the cytoplasm. NAD diphosphatase (EC 3.6.1.22, 3.6.1.9), encoded by WP_004198440.1.
- ATP + proton + NMN -> Nicotinamide adenine dinucleotide + Diphosphate in the cytoplasm. nicotinamide-nucleotide adenylyltransferase (EC 2.7.7.1, 2.7.7.18), encoded by KPNIH19_RS19655 or KPNIH19_RS22580. Rhea 21363; KEGG R00137; MetaNetX MNXR95841.
- ADP + proton + NMN -> ATP + N-Ribosylnicotinamide in the cytoplasm. NMN phosphatase (EC 3.1.3.2), encoded by KPNIH19_RS19655 or KPNIH19_RS19785. MetaNetX MNXR4644.
- hydrogenphosphate + N-Ribosylnicotinamide <-> proton + Nicotinamide + alpha-D-Ribose 1-phosphate in the cytoplasm. Purine-Nucleoside Phosphorylase (EC 2.4.2.-, 2.4.2.1), encoded by KPNIH19_RS19630 or WP_002887789.1. KEGG R02294; MetaNetX MNXR103048.
- Water + Nicotinamide -> Nicotinate + Ammonium in the cytoplasm. nicotinamidase (EC 3.5.1.19), encoded by WP_002898927.1 or KPNIH19_RS01840. MetaNetX MNXR83458.
- ATP + Nicotinamide adenine dinucleotide -> ADP + proton + Nicotinamide adenine dinucleotide phosphate in the cytoplasm. NAD Kinase (EC 2.7.1.23), encoded by KPNIH19_RS08310. Rhea 18632; KEGG R00104; MetaNetX MNXR101882.
- dTTP + Nicotinamide adenine dinucleotide -> dTDP + proton + Nicotinamide adenine dinucleotide phosphate in the cytoplasm. NAD kinase (dTTP) (EC 2.7.1.23), encoded by KPNIH19_RS08310. MetaNetX MNXR94325.
- Water + Nicotinamide adenine dinucleotide phosphate -> Nicotinamide adenine dinucleotide + hydrogenphosphate in the cytoplasm. NADP phosphatase (EC 3.1.3.-, 3.1.3.1, 3.1.3.2), encoded by WP_002911505.1.
- Nicotinamide adenine dinucleotide + Nicotinamide adenine dinucleotide phosphate - reduced <-> Nicotinamide adenine dinucleotide - reduced + Nicotinamide adenine dinucleotide phosphate in the cytoplasm. NAD(P) transhydrogenase (B-specific) (EC 1.6.1.1), encoded by WP_002883016.1 or KPNIH19_RS13850 or KPNIH19_RS18215 or KPNIH19_RS18220 or WP_002903386.1. MetaNetX MNXR3771.

Genes: KPNIH19_RS12115, WP_002914076.1, WP_004152217.1, WP_004151778.1, 1128953.3.3166.peg, WP_004198440.1, KPNIH19_RS08310, WP_002911505.1, 1128953.3.2988.peg, WP_004185139.1, KPNIH19_RS07035, WP_002898217.1, KPNIH19_RS19655, KPNIH19_RS22580, KPNIH19_RS19785, WP_002898927.1, KPNIH19_RS01840, 1128953.3.877_4.peg, WP_004151493.1, WP_004151088.1, KPNIH19_RS24105, KPNIH19_RS21245, 1128953.3.1398.peg, KPNIH19_RS19630, WP_002887789.1, KPNIH19_RS26295, KPNIH19_RS13925, 1128953.3.800.peg, WP_002883016.1, KPNIH19_RS13850, KPNIH19_RS18215, KPNIH19_RS18220, WP_002903386.1

Subsystem: NAD metabolism